Reactions with no subsystem in Achromobacter xylosoxidans (part 2 of 2)
Subsystem of KBase model GCF_001457475.1, a genome-scale metabolic model of Achromobacter xylosoxidans. It holds 254 reactions and 296 genes.

128. 12-methyl-3-hydroxy-tetra-decanoyl-ACP hydro-lyase (rxn05377_c0), EC 4.2.1.0
   12-methyl-3-hydroxy-tetra-decanoyl-ACP -> H2O + 12-methyl-trans-tetra-dec-2-enoyl-ACP  (cytosol)

129. 12-methyl-trans-tetra-dec-2-enoyl-ACP:NAD+ oxidoreductase (A-specific) (rxn05437_c0), EC 1.3.1.0
   NADH + H+ + 12-methyl-trans-tetra-dec-2-enoyl-ACP -> NAD + 12-methyl-tetra-decanoyl-ACP  (cytosol)
   Genes: AT699_RS24465 and AT699_RS03550

130. 12-methyl-tetra-decanoyl-ACP:malonyl-[acyl-carrier-protein] C-acyltransferase (decarboxylating) (rxn05379_c0), EC 2.3.1.0
   Malonyl-acyl-carrierprotein- + 12-methyl-tetra-decanoyl-ACP -> CO2 + ACP + 14-methyl-3-oxo-hexa-decanoyl-ACP  (cytosol)
   Genes: AT699_RS07205 and AT699_RS07185

131. 14-methyl-3-oxo-hexa-decanoyl-ACP:NADP+ oxidoreductase (rxn05380_c0), EC 1.1.1.0
   NADPH + H+ + 14-methyl-3-oxo-hexa-decanoyl-ACP <-> NADP + 14-methyl-3-hydroxy-hexa-decanoyl-ACP  (cytosol)
   Genes: AT699_RS25325 and AT699_RS27920 and AT699_RS17855 and AT699_RS11590 and AT699_RS06570 and AT699_RS27950 and AT699_RS27740 and AT699_RS05820 and AT699_RS00520 and AT699_RS17780 and AT699_RS19565 and AT699_RS08725 and AT699_RS04090 and AT699_RS27860 and AT699_RS21210 and AT699_RS27955 and AT699_RS07195 and AT699_RS15585 and AT699_RS27775 and AT699_RS15660 and AT699_RS22095 and AT699_RS11380 and AT699_RS24925 and AT699_RS04810 and AT699_RS23715 and AT699_RS13850 and AT699_RS28030

132. 14-methyl-3-hydroxy-hexa-decanoyl-ACP hydro-lyase (rxn05381_c0), EC 4.2.1.0
   14-methyl-3-hydroxy-hexa-decanoyl-ACP -> H2O + 14-methyl-trans-hexa-dec-2-enoyl-ACP  (cytosol)

133. 14-methyl-trans-hexa-dec-2-enoyl-ACP:NADP+ oxidoreductase (A-specific) (rxn05382_c0), EC 1.3.1.0
   NADPH + H+ + 14-methyl-trans-hexa-dec-2-enoyl-ACP -> NADP + 14-methyl-hexa-decanoyl-ACP  (cytosol)
   Genes: AT699_RS04260 and AT699_RS16520

134. 14-methyl-trans-hexa-dec-2-enoyl-ACP:NAD+ oxidoreductase (A-specific) (rxn05438_c0), EC 1.3.1.0
   NADH + H+ + 14-methyl-trans-hexa-dec-2-enoyl-ACP -> NAD + 14-methyl-hexa-decanoyl-ACP  (cytosol)
   Genes: AT699_RS24465 and AT699_RS03550

135. 12-methyl-trans-tetra-dec-2-enoyl-ACP:NADP+ oxidoreductase (A-specific) (rxn05378_c0), EC 1.3.1.0
   NADPH + H+ + 12-methyl-trans-tetra-dec-2-enoyl-ACP -> NADP + 12-methyl-tetra-decanoyl-ACP  (cytosol)
   Genes: AT699_RS04260 and AT699_RS16520

136. 10-methyl-trans-dodec-2-enoyl-ACP:NAD+ oxidoreductase (A-specific) (rxn05436_c0), EC 1.3.1.0
   NADH + H+ + 10-methyl-trans-dodec-2-enoyl-ACP -> NAD + 10-methyl-dodecanoyl-ACP  (cytosol)
   Genes: AT699_RS24465 and AT699_RS03550

137. 8-methyl-trans-dec-2-enoyl-ACP:NADP+ oxidoreductase (A-specific) (rxn05370_c0), EC 1.3.1.0
   NADPH + H+ + 8-methyl-trans-dec-2-enoyl-ACP -> NADP + 8-methyl-decanoyl-ACP  (cytosol)
   Genes: AT699_RS16520 and AT699_RS04260

138. 6-methyl-trans-oct-2-enoyl-ACP:NADP+ oxidoreductase (A-specific) (rxn05366_c0), EC 1.3.1.0
   NADPH + H+ + 6-methyl-trans-oct-2-enoyl-ACP -> NADP + 6-methyl-octanoyl-ACP  (cytosol)
   Genes: AT699_RS16520 and AT699_RS04260

139. 4-methyl-trans-hex-2-enoyl-ACP:NAD+ oxidoreductase (A-specific) (rxn05433_c0), EC 1.3.1.0
   NADH + H+ + 4-methyl-trans-hex-2-enoyl-ACP -> NAD + 4-methyl-hexanoyl-ACP  (cytosol)
   Genes: AT699_RS24465 and AT699_RS03550

140. anteisoheptadecanoyl-lipoteichoic acid synthesis (n=24), linked, N-acetylglucosamine substituted (rxn10311_c0), EC 2.7.8.-
   24 UDP-N-acetylglucosamine + Anteisoheptadecanoyllipoteichoic acid (n=24), linked, unsubstituted <-> 24 UDP + Anteisoheptadecanoyllipoteichoic acid (n=24), linked, N-acetyl-D-glucosamine  (cytosol)
   Genes: AT699_RS26675

141. citrate hydroxymutase (rxn00973_c0), EC 4.2.1.3
   Citrate <-> Isocitrate  (cytosol)
   Genes: AT699_RS23425 and AT699_RS21250 and AT699_RS25425

142. carbamate hydro-lyase (rxn05063_c0), EC 4.2.1.104
   H2O + Cyanate -> Carbamate  (cytosol)
   Genes: AT699_RS20360

143. DNA replication (rxn13783_c0)
   -> DNA replication  (cytosol)
   Genes: AT699_RS09895 and AT699_RS06945 and AT699_RS09385 and AT699_RS08300 and AT699_RS17465 and AT699_RS23200 and AT699_RS23990 and AT699_RS02035 and AT699_RS22440 and AT699_RS09655 and AT699_RS00010 and AT699_RS02750 and AT699_RS19135 and AT699_RS00005 and AT699_RS15620 and AT699_RS07940 and AT699_RS09665 and AT699_RS12485 and AT699_RS06935 and AT699_RS30125 and AT699_RS00015

144. rxn12008 (rxn12008_c0), EC 2.5.1.-
   Isopentenyldiphosphate + all-trans-Heptaprenyl diphosphate -> PPi + H+ + Farnesylfarnesylgeraniol  (cytosol)
   Genes: AT699_RS28810

145. aminopeptidase (rxn12637_c0), EC 3.4.13.18
   H2O + gly-asp-L <-> Glycine + L-Aspartate  (cytosol)
   Genes: (AT699_RS12305 and AT699_RS16235 and AT699_RS05640) or AT699_RS07305 or AT699_RS08815 or AT699_RS07430 or AT699_RS07430

146. Gly-Phe aminopeptidase (rxn12846_c0), EC 3.4.11.2
   H2O + Gly-Phe <-> Glycine + L-Phenylalanine  (cytosol)
   Genes: (AT699_RS12305 and AT699_RS16235 and AT699_RS05640) or AT699_RS07305 or AT699_RS08815 or AT699_RS07430 or AT699_RS07430

147. aminopeptidase (rxn12641_c0), EC 3.4.13.18
   H2O + L-alanylglycine <-> Glycine + L-Alanine  (cytosol)
   Genes: (AT699_RS12305 and AT699_RS16235 and AT699_RS05640) or AT699_RS07305 or AT699_RS08815 or AT699_RS07430 or AT699_RS07430

148. Gly-Try aminopeptidase (rxn12847_c0), EC 3.4.11.2
   H2O + Gly-Tyr <-> Glycine + L-Tyrosine  (cytosol)
   Genes: (AT699_RS12305 and AT699_RS16235 and AT699_RS05640) or AT699_RS07305 or AT699_RS08815 or AT699_RS07430 or AT699_RS07430

149. aminopeptidase (rxn12646_c0), EC 3.4.13.18
   H2O + Gly-Gln <-> Glycine + L-Glutamine  (cytosol)
   Genes: (AT699_RS12305 and AT699_RS16235 and AT699_RS05640) or AT699_RS07305 or AT699_RS08815 or AT699_RS07430 or AT699_RS07430

150. Gly-Cys aminopeptidase (rxn12844_c0), EC 3.4.11.2
   H2O + Gly-Cys <-> Glycine + L-Cysteine  (cytosol)
   Genes: (AT699_RS12305 and AT699_RS16235 and AT699_RS05640) or AT699_RS07305 or AT699_RS08815 or AT699_RS07430 or AT699_RS07430

151. methionyl aminopeptidase (rxn12634_c0)
   H2O + gly-glu-L <-> L-Glutamate + Glycine  (cytosol)
   Genes: (AT699_RS12305 and AT699_RS16235 and AT699_RS05640) or AT699_RS07305 or AT699_RS08815 or AT699_RS07430 or AT699_RS07430

152. 10-Formyltetrahydrofolate:L-glutamate ligase (ADP-forming) (rxn01210_c0), EC 6.3.2.12, 6.3.2.17
   ATP + L-Glutamate + 10-Formyltetrahydrofolate -> ADP + Phosphate + H+ + 10-Formyl-THF-L-glutamate  (cytosol)
   Genes: AT699_RS12265

153. methionyl aminopeptidase (rxn12640_c0)
   H2O + ala-L-glu-L <-> L-Glutamate + L-Alanine  (cytosol)
   Genes: (AT699_RS12305 and AT699_RS16235 and AT699_RS05640) or AT699_RS07305 or AT699_RS08815 or AT699_RS07430 or AT699_RS07430

154. 4-Hydroxy-L-glutamate:2-oxoglutarate aminotransferase (rxn02339_c0), EC 2.6.1.23
   2-Oxoglutarate + 4-Hydroxy-L-glutamate <-> L-Glutamate + 4-Hydroxy-2-oxoglutarate  (cytosol)
   Genes: AT699_RS15265 and AT699_RS26065 and AT699_RS30640 and AT699_RS08560 and AT699_RS14910 and AT699_RS22635 and AT699_RS03060 and AT699_RS23525 and AT699_RS20715 and AT699_RS03715 and AT699_RS10845 and AT699_RS26965 and AT699_RS26705 and AT699_RS15455 and AT699_RS20105

155. gamma-glutamyltranspeptidase family protein (rxn02792_c0), EC 2.3.2.2
   L-Glutamate + H+ + L-3-Cyanoalanine -> H2O + CO2 + gamma-Glutamyl-3-aminopropiononitrile  (cytosol)
   Genes: AT699_RS22550 and AT699_RS06750 and AT699_RS03850 and AT699_RS04585 and AT699_RS24330 and AT699_RS26630 and AT699_RS11800

156. methionyl aminopeptidase (rxn12644_c0)
   H2O + ala-L-Thr-L <-> L-Alanine + L-Threonine  (cytosol)
   Genes: (AT699_RS12305 and AT699_RS16235 and AT699_RS05640) or AT699_RS07305 or AT699_RS08815 or AT699_RS07430 or AT699_RS07430

157. aminopeptidase (rxn12639_c0), EC 3.4.13.18
   H2O + Ala-Gln <-> L-Alanine + L-Glutamine  (cytosol)
   Genes: (AT699_RS12305 and AT699_RS16235 and AT699_RS05640) or AT699_RS07305 or AT699_RS08815 or AT699_RS07430 or AT699_RS07430

158. aminopeptidase (rxn12633_c0), EC 3.4.13.18
   H2O + ala-L-asp-L <-> L-Alanine + L-Aspartate  (cytosol)
   Genes: (AT699_RS12305 and AT699_RS16235 and AT699_RS05640) or AT699_RS07305 or AT699_RS08815 or AT699_RS07430 or AT699_RS07430

159. aminopeptidase (rxn12642_c0), EC 3.4.13.18
   H2O + Ala-His <-> L-Alanine + L-Histidine  (cytosol)
   Genes: (AT699_RS12305 and AT699_RS16235 and AT699_RS05640) or AT699_RS07305 or AT699_RS08815 or AT699_RS07430 or AT699_RS07430

160. methionyl aminopeptidase (rxn12636_c0)
   H2O + H+ + met-L-ala-L <-> L-Alanine + L-Methionine  (cytosol)
   Genes: (AT699_RS12305 and AT699_RS16235 and AT699_RS05640) or AT699_RS07305 or AT699_RS08815 or AT699_RS07430 or AT699_RS07430

161. aminopeptidase (rxn12635_c0), EC 3.4.13.18
   H2O + Gly-Met <-> Glycine + L-Methionine  (cytosol)
   Genes: (AT699_RS12305 and AT699_RS16235 and AT699_RS05640) or AT699_RS07305 or AT699_RS08815 or AT699_RS07430 or AT699_RS07430

162. Gly-Leu aminopeptidase (rxn12845_c0), EC 3.4.11.2
   H2O + Gly-Leu <-> Glycine + L-Leucine  (cytosol)
   Genes: (AT699_RS12305 and AT699_RS16235 and AT699_RS05640) or AT699_RS07305 or AT699_RS08815 or AT699_RS07430 or AT699_RS07430

163. methionyl aminopeptidase (rxn12645_c0)
   H2O + gly-asn-L <-> Glycine + L-Asparagine  (cytosol)
   Genes: (AT699_RS12305 and AT699_RS16235 and AT699_RS05640) or AT699_RS07305 or AT699_RS08815 or AT699_RS07430 or AT699_RS07430

164. myristoyl-lipoteichoic acid synthesis (n=24), unlinked, D-alanine substituted (rxn10317_c0)
   24 ATP + 24 D-Alanine + Myristoyllipoteichoic acid (n=24), linked, unsubstituted -> 24 PPi + 24 AMP + 50 H+ + Myristoyllipoteichoic acid (n=24), linked, D-alanine substituted  (cytosol)
   Genes: AT699_RS03195 and AT699_RS24400

165. Methyltransferase (rxn11944_c0), EC 2.1.1.-
   S-Adenosyl-homocysteine + H+ + 5-Methyltetrahydropteroyltri-L-glutamate <-> S-Adenosyl-L-methionine + Tetrahydropteroyltri-L-glutamate  (cytosol)
   Genes: AT699_RS08660 and AT699_RS16725

166. 14-methyl-trans-pentadec-2-enoyl-ACP:NADP+ oxidoreductase (A-specific) (rxn05432_c0), EC 1.3.1.0
   NADPH + H+ + 14-methyl-trans-pentadec-2-enoyl-ACP -> NADP + 14-methyl-pentadecanoyl-ACP  (cytosol)
   Genes: AT699_RS04260 and AT699_RS16520

167. 10-methyl-trans-undec-2-enoyl-ACP:NADP+ oxidoreductase (A-specific) (rxn05424_c0), EC 1.3.1.0
   NADPH + H+ + 10-methyl-trans-undec-2-enoyl-ACP -> NADP + 10-methyl-undecanoyl-ACP  (cytosol)
   Genes: AT699_RS04260 and AT699_RS16520

168. 10-methyl-undecanoyl-ACP:malonyl-[acyl-carrier-protein] C-acyltransferase (decarboxylating) (rxn05425_c0), EC 2.3.1.0
   Malonyl-acyl-carrierprotein- + 10-methyl-undecanoyl-ACP -> CO2 + ACP + 12-methyl-3-oxo-tridecanoyl-ACP  (cytosol)
   Genes: AT699_RS07185 and AT699_RS07205

169. 12-methyl-3-oxo-tridecanoyl-ACP:NADP+ oxidoreductase (rxn05426_c0), EC 1.1.1.0
   NADPH + H+ + 12-methyl-3-oxo-tridecanoyl-ACP <-> NADP + 12-methyl-3-hydroxy-tridecanoyl-ACP  (cytosol)
   Genes: AT699_RS25325 and AT699_RS27920 and AT699_RS17855 and AT699_RS11590 and AT699_RS06570 and AT699_RS27950 and AT699_RS27740 and AT699_RS05820 and AT699_RS00520 and AT699_RS17780 and AT699_RS19565 and AT699_RS08725 and AT699_RS04090 and AT699_RS27860 and AT699_RS21210 and AT699_RS07195 and AT699_RS27955 and AT699_RS22095 and AT699_RS15585 and AT699_RS27775 and AT699_RS15660 and AT699_RS11380 and AT699_RS24925 and AT699_RS04810 and AT699_RS23715 and AT699_RS13850 and AT699_RS28030

170. NAD kinase (dTTP) (rxn10060_c0), EC 2.7.1.23
   NAD + TTP <-> NADP + H+ + dTDP  (cytosol)
   Genes: AT699_RS05975

171. palmitoyl-lipoteichoic acid synthesis (n=24), linked, N-acetylglucosamine substituted (rxn10307_c0), EC 2.7.8.-
   24 UDP-N-acetylglucosamine + Palmitoyllipoteichoic acid (n=24), linked, unsubstituted <-> 24 UDP + Palmitoyllipoteichoic acid (n=24), linked, N-acetyl-D-glucosamine  (cytosol)
   Genes: AT699_RS26675

172. methionyl aminopeptidase (rxn12638_c0)
   H2O + gly-pro-L -> Glycine + L-Proline  (cytosol)
   Genes: (AT699_RS12305 and AT699_RS16235 and AT699_RS05640) or AT699_RS07305 or AT699_RS08815 or AT699_RS07430 or AT699_RS07430

173. (S)-2-methylbutanoyl-CoA:oxygen 2,3-oxidoreductase (rxn02268_c0), EC 1.3.99.2
   O2 + 2 2-Methylbutyryl-CoA -> 2 H2O + 2 Tiglyl-CoA  (cytosol)
   Genes: (AT699_RS07860 and AT699_RS15075) or (AT699_RS21590 and AT699_RS00585 and AT699_RS12245 and AT699_RS00515 and AT699_RS23040 and AT699_RS02165 and AT699_RS26030 and AT699_RS23780 and AT699_RS04355 and AT699_RS12830)

174. FACOAL150(anteiso) (rxn05248_c0), EC 6.2.1.3
   ATP + CoA + fa4 -> PPi + AMP + fa4coa  (cytosol)
   Genes: AT699_RS28020 and AT699_RS24050 and AT699_RS04830 and AT699_RS14800 and AT699_RS08665 and AT699_RS11365 and AT699_RS21235 and AT699_RS18415 and AT699_RS23545 and AT699_RS26130 and AT699_RS23720 and AT699_RS16315 and AT699_RS23005 and AT699_RS20280 and AT699_RS29370 and AT699_RS21630 and AT699_RS11435 and AT699_RS04135 and AT699_RS00505 and AT699_RS04455

175. 8-methyl-trans-non-2-enoyl-ACP:NADP+ oxidoreductase (A-specific) (rxn05420_c0), EC 1.3.1.0
   NADPH + H+ + 8-methyl-trans-non-2-enoyl-ACP -> NADP + 8-methyl-nonanoyl-ACP  (cytosol)
   Genes: AT699_RS16520 and AT699_RS04260

176. 8-methyl-nonanoyl-ACP:malonyl-[acyl-carrier-protein] C-acyltransferase (decarboxylating) (rxn05421_c0), EC 2.3.1.0
   Malonyl-acyl-carrierprotein- + 8-methyl-nonanoyl-ACP -> CO2 + ACP + 10-methyl-3-oxo-undecanoyl-ACP  (cytosol)
   Genes: AT699_RS07205 and AT699_RS07185

177. 10-methyl-3-oxo-undecanoyl-ACP:NADP+ oxidoreductase (rxn05422_c0), EC 1.1.1.0
   NADPH + H+ + 10-methyl-3-oxo-undecanoyl-ACP <-> NADP + 10-methyl-3-hydroxy-undecanoyl-ACP  (cytosol)
   Genes: AT699_RS25325 and AT699_RS27920 and AT699_RS17855 and AT699_RS11590 and AT699_RS06570 and AT699_RS27950 and AT699_RS27740 and AT699_RS00520 and AT699_RS05820 and AT699_RS17780 and AT699_RS19565 and AT699_RS08725 and AT699_RS27860 and AT699_RS04090 and AT699_RS21210 and AT699_RS07195 and AT699_RS27955 and AT699_RS15585 and AT699_RS22095 and AT699_RS15660 and AT699_RS27775 and AT699_RS11380 and AT699_RS24925 and AT699_RS04810 and AT699_RS23715 and AT699_RS13850 and AT699_RS28030

178. 6-methyl-trans-hept-2-enoyl-ACP:NADP+ oxidoreductase (A-specific) (rxn05416_c0), EC 1.3.1.0
   NADPH + H+ + 6-methyl-trans-hept-2-enoyl-ACP -> NADP + 6-methyl-heptanoyl-ACP  (cytosol)
   Genes: AT699_RS04260 and AT699_RS16520

179. 6-methyl-heptanoyl-ACP:malonyl-[acyl-carrier-protein] C-acyltransferase (decarboxylating) (rxn05417_c0), EC 2.3.1.0
   Malonyl-acyl-carrierprotein- + 6-methyl-heptanoyl-ACP -> CO2 + ACP + 8-methyl-3-oxo-nonanoyl-ACP  (cytosol)
   Genes: AT699_RS07205 and AT699_RS07185

180. 8-methyl-3-oxo-nonanoyl-ACP:NADP+ oxidoreductase (rxn05418_c0), EC 1.1.1.0
   NADPH + H+ + 8-methyl-3-oxo-nonanoyl-ACP <-> NADP + 8-methyl-3-hydroxy-nonanoyl-ACP  (cytosol)
   Genes: AT699_RS25325 and AT699_RS27920 and AT699_RS17855 and AT699_RS11590 and AT699_RS06570 and AT699_RS27950 and AT699_RS27740 and AT699_RS05820 and AT699_RS00520 and AT699_RS17780 and AT699_RS19565 and AT699_RS08725 and AT699_RS04090 and AT699_RS27860 and AT699_RS21210 and AT699_RS07195 and AT699_RS27955 and AT699_RS22095 and AT699_RS27775 and AT699_RS15660 and AT699_RS15585 and AT699_RS11380 and AT699_RS24925 and AT699_RS04810 and AT699_RS23715 and AT699_RS13850 and AT699_RS28030

181. anteisopentadecanoyl-lipoteichoic acid synthesis (n=24), linked, N-acetylglucosamine substituted (rxn10314_c0), EC 2.7.8.-
   24 UDP-N-acetylglucosamine + Anteisopentadecanoyllipoteichoic acid (n=24), linked, unsubstituted <-> 24 UDP + Anteisopentadecanoyllipoteichoic acid (n=24), linked, N-acetyl-D-glucosamine  (cytosol)
   Genes: AT699_RS26675

182. NCAIR synthetase and NCAIR mutase (rxn05229_c0)
   ATP + H2CO3 + AIR -> ADP + Phosphate + H+ + 5'-Phosphoribosyl-4-carboxy-5-aminoimidazole  (cytosol)
   Genes: AT699_RS24225 and AT699_RS24230

183. FMN-dependent monooxygenase (hexanesulfonate) (rxn10067_c0)
   O2 + FMNH2 + hexanesulfonate -> H2O + FMN + H+ + Sulfite + hexanal  (cytosol)
   Genes: AT699_RS01635

184. isopentadecanoyl-lipoteichoic acid synthesis (n=24), unlinked, D-alanine substituted (rxn10322_c0)
   24 ATP + 24 D-Alanine + Isopentadecanoyllipoteichoic acid (n=24), linked, unsubstituted -> 24 PPi + 24 AMP + 48 H+ + Isopentadecanoyllipoteichoic acid (n=24), linked, D-alanine substituted  (cytosol)
   Genes: AT699_RS03195 and AT699_RS24400

185. 14-methyl-trans-pentadec-2-enoyl-ACP:NAD+ oxidoreductase (A-specific) (rxn05450_c0), EC 1.3.1.0
   NADH + H+ + 14-methyl-trans-pentadec-2-enoyl-ACP -> NAD + 14-methyl-pentadecanoyl-ACP  (cytosol)
   Genes: AT699_RS24465 and AT699_RS03550

186. 4-amino-5-hydroxymethyl-2-methylpyrimidine synthetase (rxn09997_c0)
   H2O + AIR <-> 0.5 O2 + Phosphate + H+ + Glycolaldehyde + Toxopyrimidine  (cytosol)
   Genes: AT699_RS28850

187. Acetyl-CoA:carbon-dioxide ligase (ADP-forming) (rxn06673_c0), EC 6.4.1.2
   Acetyl-CoA + Carboxybiotin-carboxyl-carrier protein -> Malonyl-CoA + Holo-[carboxylase]  (cytosol)
   Genes: AT699_RS07120 and AT699_RS21890

188. 10-methyl-trans-undec-2-enoyl-ACP:NAD+ oxidoreductase (A-specific) (rxn05448_c0), EC 1.3.1.0
   NADH + H+ + 10-methyl-trans-undec-2-enoyl-ACP -> NAD + 10-methyl-undecanoyl-ACP  (cytosol)
   Genes: AT699_RS24465 and AT699_RS03550

189. 6-methyl-trans-hept-2-enoyl-ACP:NAD+ oxidoreductase (A-specific) (rxn05446_c0), EC 1.3.1.0
   NADH + H+ + 6-methyl-trans-hept-2-enoyl-ACP -> NAD + 6-methyl-heptanoyl-ACP  (cytosol)
   Genes: AT699_RS24465 and AT699_RS03550

190. guanylate kinase (GMP:dATP) (rxn09562_c0)
   H+ + dATP + GMP <-> GDP + dADP  (cytosol)
   Genes: AT699_RS24320 and AT699_RS13305

191. RNA transcription (rxn13784_c0)
   -> RNA transcription  (cytosol)
   Genes: AT699_RS30225 and AT699_RS30470 and AT699_RS09775 and AT699_RS09900 and AT699_RS04145 and AT699_RS30475 and AT699_RS07245 and AT699_RS29530 and AT699_RS30750 and AT699_RS08315

192. Ferrocytochrome-c:oxygen oxidoreductase (rxn00058_c0), EC 1.7.2.1, 1.9.3.1
   O2 + 4 H+ + 4 Cytochrome c2+ <-> 2 H2O + 4 Cytochrome c3+  (cytosol)
   Genes: AT699_RS01125 or (AT699_RS22775 and AT699_RS21845) or AT699_RS01130 or (AT699_RS22780 and AT699_RS21840) or (AT699_RS22785 and AT699_RS21835) or (AT699_RS22790 and AT699_RS21830) or AT699_RS01140

193. aldehyde dehydrogenase (aminoacetaldehyde, NAD) (rxn05735_c0)
   H2O + NAD + Aminoacetaldehyde -> NADH + Glycine + 2 H+  (cytosol)
   Genes: AT699_RS01795 and AT699_RS09590 and AT699_RS30540 and AT699_RS10220 and AT699_RS11600 and AT699_RS27340

194. isotetradecanoyl-lipoteichoic acid synthesis (n=24), unlinked, D-alanine substituted (rxn10321_c0)
   24 ATP + 24 D-Alanine + Isotetradecanoyllipoteichoic acid (n=24), linked, unsubstituted -> 24 PPi + 24 AMP + 48 H+ + Isotetradecanoyllipoteichoic acid (n=24), linked, D-alanine substituted  (cytosol)
   Genes: AT699_RS03195 and AT699_RS24400

195. aminopeptidase (rxn12643_c0), EC 3.4.13.18
   H2O + Ala-Leu -> L-Alanine + L-Leucine  (cytosol)
   Genes: (AT699_RS12305 and AT699_RS16235 and AT699_RS05640) or AT699_RS07305 or AT699_RS08815 or AT699_RS07430 or AT699_RS07430

196. FACOAL170(anteiso) (rxn05251_c0), EC 6.2.1.3
   ATP + CoA + fa12 -> PPi + AMP + fa12coa  (cytosol)
   Genes: AT699_RS24050 and AT699_RS28020 and AT699_RS04830 and AT699_RS04455 and AT699_RS14800 and AT699_RS08665 and AT699_RS11365 and AT699_RS18415 and AT699_RS04135 and AT699_RS00505 and AT699_RS23545 and AT699_RS11435 and AT699_RS29370 and AT699_RS26130 and AT699_RS21235 and AT699_RS21630 and AT699_RS23720 and AT699_RS23005 and AT699_RS16315 and AT699_RS20280

197. 2-octaprenyl-6-methoxyphenol hydroxylase (rxn12224_c0)
   O2 + 2-Octaprenyl-6-methoxyphenol -> H2O + 2-Octaprenyl-6-methoxy-1,4-benzoquinone  (cytosol)
   Genes: AT699_RS05020

198. Protein biosynthesis (rxn13782_c0)
   -> Protein biosynthesis  (cytosol)
   Genes: AT699_RS30275 and AT699_RS04390 and AT699_RS30300 and AT699_RS30295 and AT699_RS08215 and AT699_RS08125 and AT699_RS30395 and AT699_RS30260 and AT699_RS30240 and AT699_RS06220 and AT699_RS09765 and AT699_RS29280 and AT699_RS30265 and AT699_RS30485 and AT699_RS09805 and AT699_RS30435 and AT699_RS19165 and AT699_RS30235 and AT699_RS07175 and AT699_RS03380 and AT699_RS28815 and AT699_RS10265 and AT699_RS26840 and AT699_RS30220 and AT699_RS30490 and AT699_RS07710 and AT699_RS23130 and AT699_RS30255 and AT699_RS09830 and AT699_RS18380 and AT699_RS30400 and AT699_RS30430 and AT699_RS04395 and AT699_RS09890 and AT699_RS00650 and AT699_RS10330 and AT699_RS30230 and AT699_RS30480 and AT699_RS30290 and AT699_RS30375 and AT699_RS28820 and AT699_RS08500 and AT699_RS08505 and AT699_RS12310 and AT699_RS19455 and AT699_RS10335 and AT699_RS29290 and AT699_RS30415 and AT699_RS06350 and AT699_RS08490 and AT699_RS30405 and AT699_RS23135 and AT699_RS27215 and AT699_RS30365 and AT699_RS30380 and AT699_RS03270 and AT699_RS21885 and AT699_RS03350 and AT699_RS21900 and AT699_RS30370 and AT699_RS30385 and AT699_RS03345 and AT699_RS30755 and AT699_RS11535 and AT699_RS10320 and AT699_RS30390 and AT699_RS29285 and AT699_RS23190 and AT699_RS27070 and AT699_RS10325 and AT699_RS30410 and AT699_RS30270 and AT699_RS30005 and AT699_RS29010 and AT699_RS09750 and AT699_RS30280 and AT699_RS30285

199. Octodecanoyl-ACP:NADP+ oxidoreductase (A-specific) (rxn05463_c0), EC 1.3.1.0
   NADPH + H+ + trans-Octodec-2-enoyl-ACP -> NADP + Octodecanoyl-ACP  (cytosol)
   Genes: AT699_RS16520 and AT699_RS04260

200. palmitoyl-lipoteichoic acid synthesis (n=24), unlinked, D-alanine substituted (rxn10316_c0)
   24 ATP + 24 D-Alanine + Palmitoyllipoteichoic acid (n=24), linked, unsubstituted -> 24 PPi + 24 AMP + 48 H+ + Palmitoyllipoteichoic acid (n=24), linked, D-alanine substituted  (cytosol)
   Genes: AT699_RS03195 and AT699_RS24400

201. 4-methyl-trans-pent-2-enoyl-ACP:NADP+ oxidoreductase (A-specific) (rxn05412_c0), EC 1.3.1.0
   NADPH + H+ + 4-methyl-trans-pent-2-enoyl-ACP -> NADP + 4-methyl-pentanoyl-ACP  (cytosol)
   Genes: AT699_RS16520 and AT699_RS04260

202. 4-methyl-pentanoyl-ACP:malonyl-[acyl-carrier-protein] C-acyltransferase (decarboxylating) (rxn05413_c0), EC 2.3.1.0
   Malonyl-acyl-carrierprotein- + 4-methyl-pentanoyl-ACP -> CO2 + ACP + 6-methyl-3-oxo-heptanoyl-ACP  (cytosol)
   Genes: AT699_RS07185 and AT699_RS07205

203. 6-methyl-3-oxo-heptanoyl-ACP:NADP+ oxidoreductase (rxn05414_c0), EC 1.1.1.0
   NADPH + H+ + 6-methyl-3-oxo-heptanoyl-ACP <-> NADP + 6-methyl-3-hydroxy-heptanoyl-ACP  (cytosol)
   Genes: AT699_RS25325 and AT699_RS27920 and AT699_RS17855 and AT699_RS11590 and AT699_RS06570 and AT699_RS27950 and AT699_RS27740 and AT699_RS00520 and AT699_RS05820 and AT699_RS17780 and AT699_RS19565 and AT699_RS08725 and AT699_RS27860 and AT699_RS04090 and AT699_RS21210 and AT699_RS27955 and AT699_RS07195 and AT699_RS22095 and AT699_RS27775 and AT699_RS15585 and AT699_RS15660 and AT699_RS11380 and AT699_RS24925 and AT699_RS04810 and AT699_RS23715 and AT699_RS13850 and AT699_RS28030

204. 12-methyl-trans-tridec-2-enoyl-ACP:NADP+ oxidoreductase (A-specific) (rxn05428_c0), EC 1.3.1.0
   NADPH + H+ + 12-methyl-trans-tridec-2-enoyl-ACP -> NADP + 12-methyl-tridecanoyl-ACP  (cytosol)
   Genes: AT699_RS16520 and AT699_RS04260

205. 12-methyl-tridecanoyl-ACP:malonyl-[acyl-carrier-protein] C-acyltransferase (decarboxylating) (rxn05429_c0), EC 2.3.1.0
   Malonyl-acyl-carrierprotein- + 12-methyl-tridecanoyl-ACP -> CO2 + ACP + 14-methyl-3-oxo-pentadecanoyl-ACP  (cytosol)
   Genes: AT699_RS07185 and AT699_RS07205

206. 14-methyl-3-oxo-pentadecanoyl-ACP:NADP+ oxidoreductase (rxn05430_c0), EC 1.1.1.0
   NADPH + H+ + 14-methyl-3-oxo-pentadecanoyl-ACP <-> NADP + 14-methyl-3-hydroxy-pentadecanoyl-ACP  (cytosol)
   Genes: AT699_RS25325 and AT699_RS27920 and AT699_RS17855 and AT699_RS11590 and AT699_RS06570 and AT699_RS27950 and AT699_RS27740 and AT699_RS00520 and AT699_RS05820 and AT699_RS17780 and AT699_RS19565 and AT699_RS08725 and AT699_RS27860 and AT699_RS04090 and AT699_RS21210 and AT699_RS27955 and AT699_RS07195 and AT699_RS27775 and AT699_RS15585 and AT699_RS22095 and AT699_RS15660 and AT699_RS11380 and AT699_RS24925 and AT699_RS04810 and AT699_RS23715 and AT699_RS13850 and AT699_RS28030

207. isohexadecanoyl-lipoteichoic acid synthesis (n=24), unlinked, D-alanine substituted (rxn10324_c0)
   24 ATP + 24 D-Alanine + Isohexadecanoyllipoteichoic acid (n=24), linked, unsubstituted -> 24 PPi + 24 AMP + 48 H+ + Isohexadecanoyllipoteichoic acid (n=24), linked, D-alanine substituted  (cytosol)
   Genes: AT699_RS03195 and AT699_RS24400

208. FMNH2-dependent monooxygenase (butanesulfonate) (rxn08470_c0), EC 1.14.14.5
   O2 + FMNH2 + butanesulfonate -> H2O + FMN + H+ + Sulfite + Butanal  (cytosol)
   Genes: AT699_RS01635

209. acyl-CoA dehydrogenase (decanoyl-CoA) (rxn10012_c0)
   NADH + H+ + (2E)-Decenoyl-CoA -> NAD + Decanoyl-CoA  (cytosol)
   Genes: AT699_RS07860 and AT699_RS15075

210. 2-Acetolactate methylmutase (rxn02187_c0), EC 5.4.99.3
   ALCTT <-> 2-Oxo-3-hydroxyisovalerate  (cytosol)
   Genes: AT699_RS06335

211. 3-Oxooctodecanoyl-ACP:malonyl-[acyl-carrier-protein] C-acyltransferase (decarboxylating) (rxn05460_c0), EC 2.3.1.0
   hexadecanoyl-acp + Malonyl-acyl-carrierprotein- -> CO2 + ACP + 3-Oxooctodecanoyl-ACP  (cytosol)
   Genes: AT699_RS07185 and AT699_RS07205

212. 3-Hydroxyoctodecanoyl-ACP:NADP+ oxidoreductase (rxn05461_c0), EC 1.1.1.0
   NADPH + H+ + 3-Oxooctodecanoyl-ACP <-> NADP + 3-Hydroxyoctodecanoyl-ACP  (cytosol)
   Genes: AT699_RS25325 and AT699_RS27920 and AT699_RS17855 and AT699_RS11590 and AT699_RS06570 and AT699_RS27950 and AT699_RS27740 and AT699_RS05820 and AT699_RS00520 and AT699_RS17780 and AT699_RS19565 and AT699_RS08725 and AT699_RS04090 and AT699_RS27860 and AT699_RS21210 and AT699_RS07195 and AT699_RS27955 and AT699_RS22095 and AT699_RS27775 and AT699_RS15660 and AT699_RS15585 and AT699_RS11380 and AT699_RS24925 and AT699_RS04810 and AT699_RS23715 and AT699_RS13850 and AT699_RS28030

213. isopentadecanoyl-lipoteichoic acid synthesis (n=24), linked, N-acetylglucosamine substituted (rxn10313_c0), EC 2.7.8.-
   24 UDP-N-acetylglucosamine + Isopentadecanoyllipoteichoic acid (n=24), linked, unsubstituted <-> 24 UDP + Isopentadecanoyllipoteichoic acid (n=24), linked, N-acetyl-D-glucosamine  (cytosol)
   Genes: AT699_RS26675

214. rxn04132 (rxn04132_c0)
   H2O + 5-Hydroxyisourate -> CO2 + H+ + (R)-Allantoin  (cytosol)

215. anteisopentadecanoyl-lipoteichoic acid synthesis (n=24), unlinked, D-alanine substituted (rxn10323_c0)
   24 ATP + 24 D-Alanine + Anteisopentadecanoyllipoteichoic acid (n=24), linked, unsubstituted -> 24 PPi + 24 AMP + 47 H+ + Anteisopentadecanoyllipoteichoic acid (n=24), linked, D-alanine substituted  (cytosol)
   Genes: AT699_RS03195 and AT699_RS24400

216. D-mannose-6-phosphate aldose-ketose-isomerase (rxn00559_c0), EC 5.3.1.8
   D-mannose-6-phosphate <-> D-fructose-6-phosphate  (cytosol)
   Genes: AT699_RS10450 and AT699_RS25395

217. D-glucose-6-phosphate aldose-ketose-isomerase (rxn00558_c0), EC 5.3.1.9
   D-glucose-6-phosphate <-> D-fructose-6-phosphate  (cytosol)
   Genes: AT699_RS20865 and AT699_RS21485 and AT699_RS26625

218. isoheptadecanoyl-lipoteichoic acid synthesis (n=24), linked, N-acetylglucosamine substituted (rxn10310_c0), EC 2.7.8.-
   24 UDP-N-acetylglucosamine + Isoheptadecanoyllipoteichoic acid (n=24), linked, unsubstituted <-> 24 UDP + Isoheptadecanoyllipoteichoic acid (n=24), linked, N-acetyl-D-glucosamine  (cytosol)
   Genes: AT699_RS26675

219. FACOAL140(ISO) (rxn05247_c0), EC 6.2.1.3
   ATP + CoA + fa1 -> PPi + AMP + fa1coa  (cytosol)
   Genes: AT699_RS28020 and AT699_RS24050 and AT699_RS04830 and AT699_RS04455 and AT699_RS14800 and AT699_RS08665 and AT699_RS11365 and AT699_RS18415 and AT699_RS23545 and AT699_RS00505 and AT699_RS04135 and AT699_RS11435 and AT699_RS26130 and AT699_RS29370 and AT699_RS21235 and AT699_RS21630 and AT699_RS23720 and AT699_RS23005 and AT699_RS16315 and AT699_RS20280

220. Nitrous-oxide:(acceptor) oxidoreductase (NO-forming) (rxn11932_c0), EC 1.7.99.7
   Quinol + 2 NO <-> H2O + Chinone + Nitrous oxide  (cytosol)
   Genes: AT699_RS10800

221. Nitrogen:(NAD) oxidoreductase (N2O-forming) (rxn11937_c0), EC 1.7.99.6
   NADH + H+ + Nitrous oxide -> H2O + NAD + N2  (cytosol)
   Genes: AT699_RS21940

222. 4-methyl-trans-pent-2-enoyl-ACP:NAD+ oxidoreductase (A-specific) (rxn05445_c0), EC 1.3.1.0
   NADH + H+ + 4-methyl-trans-pent-2-enoyl-ACP -> NAD + 4-methyl-pentanoyl-ACP  (cytosol)
   Genes: AT699_RS24465 and AT699_RS03550

223. 12-methyl-trans-tridec-2-enoyl-ACP:NAD+ oxidoreductase (A-specific) (rxn05449_c0), EC 1.3.1.0
   NADH + H+ + 12-methyl-trans-tridec-2-enoyl-ACP -> NAD + 12-methyl-tridecanoyl-ACP  (cytosol)
   Genes: AT699_RS24465 and AT699_RS03550

224. glycerol-3-phosphate: acyl-coa acyltransferase (16:0) (rxn10202_c0), EC 2.3.1.15
   H+ + Glycerol-3-phosphate + Palmitoyl-CoA -> CoA + 1-hexadecanoyl-sn-glycerol 3-phosphate  (cytosol)
   Genes: AT699_RS07180 and AT699_RS13010

225. palmitoyl-1-acylglycerol-3-phosphate O-acyltransferase (rxn10211_c0), EC 2.3.1.51
   Palmitoyl-CoA + 1-hexadecanoyl-sn-glycerol 3-phosphate -> CoA + 1,2-dihexadecanoyl-sn-glycerol 3-phosphate  (cytosol)
   Genes: AT699_RS04380 and AT699_RS03045

226. 4a-hydroxytetrahydrobiopterin hydro-lyase (rxn03236_c0), EC 4.2.1.96
   4a-Hydroxytetrahydrobiopterin <-> H2O + Dihydrobiopterin  (cytosol)
   Genes: AT699_RS04290

227. D-alanine-poly(phosphoribitol) ligase (rxn10191_c0), EC 6.1.1.13
   45 ATP + 45 D-Alanine + Prenol-45n teichoic acid -> 45 PPi + 45 AMP + 90 H+ + Prenol-45n teichoic acid-alanine substituted  (cytosol)
   Genes: AT699_RS03205 and AT699_RS07870 and AT699_RS03195 and AT699_RS24400 and AT699_RS03210

228. FACOAL170(ISO) (rxn05252_c0), EC 6.2.1.3
   ATP + CoA + fa11 -> PPi + AMP + fa11coa  (cytosol)
   Genes: AT699_RS24050 and AT699_RS28020 and AT699_RS04830 and AT699_RS21630 and AT699_RS14800 and AT699_RS08665 and AT699_RS11365 and AT699_RS21235 and AT699_RS18415 and AT699_RS04135 and AT699_RS26130 and AT699_RS23720 and AT699_RS23005 and AT699_RS04455 and AT699_RS16315 and AT699_RS29370 and AT699_RS11435 and AT699_RS23545 and AT699_RS00505 and AT699_RS20280

229. stearoyl-lipoteichoic acid synthesis (n=24), linked, N-acetylglucosamine substituted (rxn10309_c0), EC 2.7.8.-
   24 UDP-N-acetylglucosamine + Stearoyllipoteichoic acid (n=24), linked, unsubstituted <-> 24 UDP + Stearoyllipoteichoic acid (n=24), linked, N-acetyl-D-glucosamine  (cytosol)
   Genes: AT699_RS26675

230. FACOAL150(ISO) (rxn05249_c0), EC 6.2.1.3
   ATP + CoA + fa3 -> PPi + AMP + fa3coa  (cytosol)
   Genes: AT699_RS24050 and AT699_RS28020 and AT699_RS04830 and AT699_RS21630 and AT699_RS04455 and AT699_RS14800 and AT699_RS08665 and AT699_RS11365 and AT699_RS21235 and AT699_RS18415 and AT699_RS04135 and AT699_RS26130 and AT699_RS16315 and AT699_RS29370 and AT699_RS23005 and AT699_RS23720 and AT699_RS00505 and AT699_RS11435 and AT699_RS23545 and AT699_RS20280

231. isoheptadecanoyl-lipoteichoic acid synthesis (n=24), unlinked, D-alanine substituted (rxn10319_c0)
   24 ATP + 24 D-Alanine + Isoheptadecanoyllipoteichoic acid (n=24), linked, unsubstituted -> 24 PPi + 24 AMP + 48 H+ + Isoheptadecanoyllipoteichoic acid (n=24), linked, D-alanine substituted  (cytosol)
   Genes: AT699_RS03195 and AT699_RS24400

232. Dihydrolipoamide:NAD+ oxidoreductase (rxn01241_c0), EC 1.8.1.4
   NAD + Dihydrolipoamide <-> NADH + H+ + Lipoamide  (cytosol)
   Genes: AT699_RS11680 or AT699_RS13080 or AT699_RS07665 or (AT699_RS11920 and AT699_RS27795)

233. isohexadecanoyl-lipoteichoic acid synthesis (n=24), linked, N-acetylglucosamine substituted (rxn10315_c0), EC 2.7.8.-
   24 UDP-N-acetylglucosamine + Isohexadecanoyllipoteichoic acid (n=24), linked, unsubstituted <-> 24 UDP + Isohexadecanoyllipoteichoic acid (n=24), linked, N-acetyl-D-glucosamine  (cytosol)
   Genes: AT699_RS26675

234. 8-methyl-trans-non-2-enoyl-ACP:NAD+ oxidoreductase (A-specific) (rxn05447_c0), EC 1.3.1.0
   NADH + H+ + 8-methyl-trans-non-2-enoyl-ACP -> NAD + 8-methyl-nonanoyl-ACP  (cytosol)
   Genes: AT699_RS24465 and AT699_RS03550

235. acyl-CoA dehydrogenase (dodecanoyl-CoA) (rxn10013_c0)
   NADH + H+ + (2E)-Dodecenoyl-CoA -> NAD + Lauroyl-CoA  (cytosol)
   Genes: AT699_RS07860 and AT699_RS15075

236. rxn04133 (rxn04133_c0)
   H2O + 5-Hydroxyisourate -> CO2 + H+ + Allantoin  (cytosol)

237. Allantoin amidohydrolase (rxn01748_c0), EC 3.5.2.5
   H2O + Allantoin <-> Allantoate  (cytosol)
   Genes: AT699_RS27045

238. Acetamide amidohydrolase (rxn00231_c0), EC 3.5.1.4
   H2O + Acetamide -> NH3 + Acetate  (cytosol)
   Genes: AT699_RS15780 and AT699_RS01910 and AT699_RS28205

239. myristoyl-lipoteichoic acid synthesis (n=24), linked, N-acetylglucosamine substituted (rxn10308_c0), EC 2.7.8.-
   24 UDP-N-acetylglucosamine + Myristoyllipoteichoic acid (n=24), linked, unsubstituted <-> 24 UDP + Myristoyllipoteichoic acid (n=24), linked, N-acetyl-D-glucosamine  (cytosol)
   Genes: AT699_RS26675

240. protein-dithiol:NADP+ oxidoreductase (rxn06526_c0), EC 1.8.1.8
   NADP + Protein dithiol <-> NADPH + H+ + Protein disulfide  (cytosol)
   Genes: AT699_RS30205

241. Cystathionine L-homocysteine-lyase (deaminating) (rxn00950_c0), EC 4.4.1.8
   H2O + Cystathionine -> NH3 + Pyruvate + Homocysteine  (cytosol)
   Genes: AT699_RS30585 and AT699_RS14885 and AT699_RS00625 and AT699_RS14490

242. 2-Acetolactate pyruvate-lyase (carboxylating) (rxn02185_c0), EC 2.2.1.6
   TPP + ALCTT <-> Pyruvate + 2-Hydroxyethyl-ThPP  (cytosol)
   Genes: AT699_RS06330 and AT699_RS00320 and AT699_RS06325

243. (S)-2-Aceto-2-hydroxybutanoate pyruvate-lyase (carboxylating) (rxn03194_c0), EC 2.2.1.6
   2-Oxobutyrate + 2-Hydroxyethyl-ThPP <-> TPP + 2-Aceto-2-hydroxybutanoate  (cytosol)
   Genes: AT699_RS06330 and AT699_RS00320 and AT699_RS06325

244. trans-Octodec-2-enoyl-ACP:NAD+ oxidoreductase (A-specific) (rxn05464_c0), EC 1.3.1.0
   NADH + H+ + trans-Octodec-2-enoyl-ACP -> NAD + Octodecanoyl-ACP  (cytosol)
   Genes: AT699_RS24465 and AT699_RS03550

245. 2-Methylpropanoyl-CoA:oxygen 2,3-oxidoreductase (rxn01923_c0), EC 1.3.99.2
   O2 + 2 Isobutyryl-CoA -> 2 H2O + 2 Methacrylyl-CoA  (cytosol)
   Genes: AT699_RS21590 and AT699_RS00515 and AT699_RS00585 and AT699_RS12245 and AT699_RS23040 and AT699_RS02165 and AT699_RS26030 and AT699_RS23780 and AT699_RS04355 and AT699_RS12830

246. Methylamine:(acceptor) oxidoreductase (deaminating) (rxn00431_c0), EC 1.4.99.3
   H2O + Methanamine -> NH3 + Formaldehyde + 2 H+  (cytosol)
   Genes: AT699_RS09600 or AT699_RS09615

247. isotetradecanoyl-lipoteichoic acid synthesis (n=24), linked, N-acetylglucosamine substituted (rxn10312_c0), EC 2.7.8.-
   24 UDP-N-acetylglucosamine + Isotetradecanoyllipoteichoic acid (n=24), linked, unsubstituted <-> 24 UDP + Isotetradecanoyllipoteichoic acid (n=24), linked, N-acetyl-D-glucosamine  (cytosol)
   Genes: AT699_RS26675

248. anteisoheptadecanoyl-lipoteichoic acid synthesis (n=24), unlinked, D-alanine substituted (rxn10320_c0)
   24 ATP + 24 D-Alanine + Anteisoheptadecanoyllipoteichoic acid (n=24), linked, unsubstituted -> 24 PPi + 24 AMP + 48 H+ + Anteisoheptadecanoyllipoteichoic acid (n=24), linked, D-alanine substituted  (cytosol)
   Genes: AT699_RS03195 and AT699_RS24400

249. stearoyl-lipoteichoic acid synthesis (n=24), unlinked, D-alanine substituted (rxn10318_c0)
   24 ATP + 24 D-Alanine + Stearoyllipoteichoic acid (n=24), linked, unsubstituted -> 24 PPi + 24 AMP + 48 H+ + Stearoyllipoteichoic acid (n=24), linked, D-alanine substituted  (cytosol)
   Genes: AT699_RS03195 and AT699_RS24400

250. S-Adenosyl-L-methionine hydrolase (rxn00125_c0), EC 3.3.1.2
   H+ + 5-Methylthioadenosine + L-Homoserine -> H2O + S-Adenosyl-L-methionine  (cytosol)

251. menaquinone biosynthesis protein-related (rxn04675_c0), EC 2.5.1.64, 4.1.1.71, 4.1.3.-
   2-Oxoglutarate + H+ + Isochorismate -> CO2 + Pyruvate + SHCHC  (cytosol)

252. Adenosine 3',5'-bisphosphate 3'-phosphohydrolase (rxn00137_c0), EC 3.1.3.7
   H2O + Adenosine 3-5-bisphosphate -> Phosphate + AMP  (cytosol)

253. peptide-methionine:thioredoxin-disulfide S-oxidoreductase (rxn07438_c0), EC 1.8.4.12
   H2O + trdox + Peptide-L-methionine <-> trdrd + Peptide-L-methionine (R)-S-oxide  (cytosol)
   Genes: AT699_RS15325 and AT699_RS06965

254. hydrogen peroxide reductase (thioredoxin) (rxn09296_c0), EC 1.11.1.-
   H2O2 + trdrd -> 2 H2O + trdox  (cytosol)
   Genes: AT699_RS09650 and AT699_RS14780 and AT699_RS12985